Taurine and hypotaurine metabolism in Coxiella burnetii
Subsystem of 777.26 (emmamglass/Bacterial_Pathogens_GENRE_Database), a genome-scale metabolic model of Coxiella burnetii. It holds 3 reactions and 4 genes.
The model file names no subsystems; reactions are grouped by the subsystem or pathway that their identifiers have in BiGG, VMH, KEGG or MetaCyc, so a group may be only a fragment of its pathway.
Identifiers like achr:C2U31_11105 are KEGG genes, often of other species, which seem to stand in for this genome's matching genes.

1. Acetate Kinase (Ec:2.7.2.1) (rxn34299_c), EC 2.7.2.15
   Acetate + ATP <-> Acetylphosphate + ADP  (cytosol)
   Genes: achr:C2U31_11105

2. 3-Sulfino-L-alanine carboxy-lyase (rxn01784_c), EC 4.1.1.15, 4.1.1.29
   3-Sulfinoalanine + H+ -> Hypotaurine + CO2  (cytosol)
   Genes: mgm:Mmc1_1171 or mbas:ALGA_3468 or mpro:BJP34_25730

3. 3-Sulfo-L-Alanine Carboxy-Lyase (Taurine-Forming) (rxn01231_c), EC 4.1.1.-, 4.1.1.15, 4.1.1.29
   L-Cysteate + H+ -> Taurine + CO2  (cytosol)
   Genes: mgm:Mmc1_1171 or mbas:ALGA_3468 or mpro:BJP34_25730